One subsystem of AGORA2 Salmonella enterica subsp enterica serovar Enteritidis str 653049 13 19, a genome-scale metabolic model of Salmonella enterica subsp enterica serovar Enteritidis str 653049 13 19, version 2.01: 13 reactions and 24 genes.

reaction | equation | compartment | EC | gene rule | PMID
Alanyl Aminopeptidase (Cys-Gly) | L-cysteinylglycine + H2O => L-cysteine + Glycine | cytosol | 3.4.11.1, 3.4.11.2, 3.4.11.23, 3.4.13.-, 3.4.13.18 | (SEEE1319_RS33375 or WP_001018214.1) or SEEE1319_RS40790 or SEEE1319_RS31985 or SEEE1319_RS43795 or SEEE1319_RS32595 or (WP_000133534.1 or SEEE1319_RS39725) or (SEEE1319_RS33940 or SEEE1319_RS32595) | -
Gamma-Glutamylcysteine Synthetase | ATP + L-cysteine + L-glutamate => ADP + gamma-L-Glutamyl-L-cysteine + H+ + phosphate | cytosol | 6.3.2.2 | SEEE1319_RS40065 or WP_000611821.1 or WP_001196907.1 | -
Glutathione Synthetase | ATP + gamma-L-Glutamyl-L-cysteine + Glycine => ADP + Reduced glutathione + H+ + phosphate | cytosol | 6.3.2.3 | SEEE1319_RS45120 or WP_000593248.1 | -
Glutathione: 15-HPETE oxidoreductase | 15(S)-HPETE(1-) + 2 Reduced glutathione <=> Oxidized glutathione + H2O + (15S)-15-Hydroxy-5,8,11-cis-13-trans-eicosatetraenoate | cytosol | - | WP_001181567.1 or SEEE1319_RS29110 | -
glutathione disulfide reductase | 2 Reduced glutathione + NADP+ <=> Oxidized glutathione + H+ + NADPH | cytosol | 1.8.1.7 | SEEE1319_RS36315 | -
Glutathione Peroxidase | 2 Reduced glutathione + Hydrogen peroxide => Oxidized glutathione + 2 H2O | cytosol | 1.11.1.9 | (WP_001181567.1 or SEEE1319_RS29110) or (SEEE1319_RS29110 or WP_001181567.1) | -
Glutathione:poly(4-glutamyl-cysteinyl)glycine 4-glutamylcysteinyltransferase | (gamma-Glutamylcysteine)n-glycine + Reduced glutathione <=> [Glu(-Cys)]n+1-Gly + Glycine | cytosol | - | WP_000805107.1 | -
(5-L-Glutamyl)-L-Amino-Acid 5-Glutamyltransferase (Cyclizing) | gamma-L-Glutamyl-L-cysteine => 5-oxoprolinate + L-cysteine | cytosol | 2.3.2.4 | WP_001219167.1 | -
5-Oxoproline Amidohydrolase (ATP-Hydrolysing) (Ir) | 5-oxoprolinate + ATP + 2 H2O => ADP + L-glutamate + H+ + phosphate | cytosol | 3.5.2.9 | WP_000105553.1 or SEEE1319_RS45035 | -
(5-Glutamyl)-peptide:amino-acid 5-glutamyltransferase | L-3-Cyanoalanine + L-glutamate + H+ <=> gamma-Glutamyl-beta-cyanoalanine + H2O | cytosol | 2.3.2.2 | SEEE1319_RS36095 | -
(5-Glutamyl)-peptide:amino-acid 5-glutamyltransferase | L-3-Cyanoalanine + L-glutamate + 2 H+ => gamma-Glutamyl-3-aminopropiononitrile + CO2 + H2O | cytosol | 2.3.2.2 | SEEE1319_RS36095 | -
Gamma-glutamyltransferase | L-cysteinylglycine + L-glutamate => Reduced glutathione + H2O | cytosol | 2.3.2.2 | SEEE1319_RS36095 | -
trypanothione:hydroperoxide oxidoreductase | N1,N8-Bis(glutathionyl)spermidine + Hydroperoxide <=> H2O + ROH + Trypanothione disulfide | cytosol | - | WP_000152297.1 or WP_001068686.1 | -

Genes: SEEE1319_RS36095, SEEE1319_RS33375, WP_001018214.1, SEEE1319_RS40790, SEEE1319_RS31985, SEEE1319_RS43795, SEEE1319_RS32595, WP_000133534.1, SEEE1319_RS39725, SEEE1319_RS33940, SEEE1319_RS40065, WP_000611821.1, WP_001196907.1, WP_001181567.1, SEEE1319_RS29110, SEEE1319_RS36315, SEEE1319_RS45120, WP_000593248.1, WP_000105553.1, SEEE1319_RS45035, WP_000805107.1, WP_000152297.1, WP_001068686.1, WP_001219167.1

Subsystem: Glutathione metabolism